1316408.3 (emmamglass/PATHGENN): Porphyrin and chlorophyll metabolism
Organism: Streptococcus sp. HSISM1
10 reactions and 15 genes.
The model file names no subsystems; reactions are grouped by the subsystem or pathway that their identifiers have in BiGG, VMH, KEGG or MetaCyc, so a group may be only a fragment of its pathway.
The model names genes by KEGG entries, such as mru:mru_1638. These are probably homologs, not this organism's own genes.

reaction | equation | compartment | EC | gene rule | PMID
adenosylcobyric acid synthase (glutamine-hydrolysing) | Adenosyl cobyrinate diamide + 4 H2O + 4 ATP + 4 L-Glutamine ⇌ Adenosylcobyric acid + 4 ADP + 4 Phosphate + 4 L-Glutamate + 4 H+ | cytosol | 6.3.5.10 | mru:mru_1638 | -
RXN-10642 | UroporphyrinogenI + 4 H+ → CoproporphyrinogenI + 4 CO2 | cytosol | 4.1.1.37 | scp:HMPREF0833_11734 or sig:N596_08835 | -
S-Adenosyl-L-Methionine:Cobalt-Precorrin-5B (C1)-Methyltransferase | Cobalt-precorrin 5B + S-Adenosyl-L-methionine ⇌ Cobalt-precorrin 6 + S-Adenosyl-homocysteine + H+ | cytosol | 2.1.1.195 | fpr:FP2_02770 or fpra:CG447_11805 or pth:PTH_0951 or fpa:FPR_29210 | -
Uroporphyrinogen Methyltransferase | 2 S-Adenosyl-L-methionine + UroporphyrinogenIII ⇌ Precorrin 2 + 2 S-Adenosyl-homocysteine + H+ | cytosol | 2.1.1.107 | tvu:AB849_013105 | -
Anaerobic Cobalt Chelatase | Co2+ + Sirohydrochlorin ⇌ Cobalt-precorrin 2 + 2 H+ | cytosol | 4.99.1.3 | kal:KALB_1452 | -
Hydroxymethylbilane hydro-lyase(cyclizing) | Hydroxymethylbilane ⇌ H2O + UroporphyrinogenIII | cytosol | 4.2.1.75 | tvu:AB849_013105 | -
Uroporphyrinogen Iii Decarboxylase | UroporphyrinogenIII + 4 H+ → CoproporphyrinogenIII + 4 CO2 | cytosol | 4.1.1.37 | scp:HMPREF0833_11734 or sig:N596_08835 | -
Coproporphyrinogen-Iii:S-Adenosyl-L-Methionine Oxidoreductase(Decarboxylating) | 2 S-Adenosyl-L-methionine + CoproporphyrinogenIII ⇌ ProtoporphyrinogenIX + 2 5'-Deoxyadenosine + 2 CO2 + 2 L-Methionine | cytosol | 1.3.98.3, 1.3.99.22 | grl:LPB144_08830 or bwh:A9C19_05950 or csr:Cspa_c34350 | -
CobT | Dimethylbenzimidazole + Nicotinate ribonucleotide ⇌ alpha-Ribazole 5'-phosphate + H+ + Niacin | cytosol | 2.4.2.21 | bpsa:BBU_1201 | -
alpha-ribazole 5-phosphate phosphatase | H2O + alpha-Ribazole 5'-phosphate → alpha-Ribazole + Phosphate | cytosol | 3.1.3.73 | thep:DYI95_010310 or bpro:PMF13cell1_03450 | -